De Novo Triacylglycerol Biosynthesis TG(21:0/i-16:0/10:0) (SMP0035779, PW036681)

Organism: Homo sapiens
Category: Metabolic

Summary:
A triglyceride (TG, triacylglycerol, TAG, or triacylglyceride) is an ester derived from glycerol and three fatty acids. Triglycerides are the main constituents of body fat in humans and other animals, as well as vegetable fat. They are also present in the blood to enable the bidirectional transference of adipose fat and blood glucose from the liver, and are a major component of human skin oils. (Wikipedia) De novo biosynthesis of triglycerides is also known as the phosphatidic acid pathway, and it is mainly associated with the liver and adipose tissue. All membrane-localized enzymes are coloured dark green in the image. First, dihydroxyacetone phosphate (or glycerone phosphate) from glycolysis is used by the cytosolic enzyme glycerol-3-phosphate dehydrogenase [NAD(+)] to synthesize sn-glycerol 3-phosphate. Second, the mitochondrial outer membrane enzyme glycerol-3-phosphate acyltransferase esterifies an acyl-group to the sn-1 position of sn-glycerol 3-phosphate to form 1-acyl-sn-glycerol 3-phosphate (lysophosphatidic acid or LPA). The next three steps are localized to the endoplasmic reticulum membrane. The enzyme 1-acyl-sn-glycerol-3-phosphate acyltransferase converts LPA into phosphatidic acid (1,2-diacyl-sn-glycerol 3-phosphate) by esterifying an acyl-group to the sn-2 position of the glycerol backbone. Next, magnesium-dependent phosphatidate phosphatase catalyzes the conversion of phosphatidic acid into diacylglycerol. Last, the enzyme diacylglycerol O-acyltransferase synthesizes triacylglycerol from diacylglycerol and a fatty acyl-CoA.

Steps:
1. NADH + Dihydroxyacetone phosphate + Hydrogen Ion => NAD + Glycerol 3-phosphate; catalyst: Glycerol-3-phosphate dehydrogenase [NAD(+)], cytoplasmic (GPD1)
2. Heneicosanoyl-CoA + Glycerol 3-phosphate => Coenzyme A + LPA(21:0/0:0); catalyst: Glycerol-3-phosphate acyltransferase 1, mitochondrial (GPAM)
3. Isohexadecanoyl-CoA + LPA(21:0/0:0) => Coenzyme A + PA(21:0/i-16:0); catalyst: 1-acyl-sn-glycerol-3-phosphate acyltransferase alpha (AGPAT1)
4. Water + PA(21:0/i-16:0) => DG(21:0/i-16:0/0:0) + Phosphate; catalyst: Phosphatidate phosphatase LPIN1 (LPIN1)
5. DG(21:0/i-16:0/0:0) + Decanoyl-CoA => Coenzyme A + TG(21:0/i-16:0/10:0); catalyst: Diacylglycerol O-acyltransferase 1 (DGAT1)

Linked pathways:
Glycolysis via Dihydroxyacetone phosphate

Proteins:
Glycerol-3-phosphate acyltransferase 1, mitochondrial (GPAM, Q9HCL2); Glycerol-3-phosphate dehydrogenase [NAD(+)], cytoplasmic (GPD1, P21695); 1-acyl-sn-glycerol-3-phosphate acyltransferase alpha (AGPAT1, Q99943); Diacylglycerol O-acyltransferase 1 (DGAT1, O75907); Phosphatidate phosphatase LPIN1 (LPIN1, Q14693)

Metabolites:
Coenzyme A; DG(21:0/i-16:0/0:0); Decanoyl-CoA; Dihydroxyacetone phosphate; Glycerol 3-phosphate; Heneicosanoyl-CoA; Hydrogen Ion; Isohexadecanoyl-CoA; LPA(21:0/0:0); NAD; NADH; PA(21:0/i-16:0); Phosphate; TG(21:0/i-16:0/10:0); Water

References:
PMID 18238778, PMID 21873652, PMID 16214399, PMID 8944226, PMID 24549054, PMID 7772607, PMID 14702039, PMID 17974005